Pathway: Pyrimidine metabolism - Salmonella enterica subsp. enterica serovar Enteritidis EC20090531
KEGG pathway senq00240
Organism: Salmonella enterica subsp. enterica serovar Enteritidis EC20090531 (Prokaryotes > Bacteria > Enterobacteria > Salmonella)
The steps and any description are KEGG's general ones. This genome's genes are matched to them by orthology.
Class: Metabolism > Nucleotide metabolism

De novo pyrimidine biosynthesis, glutamine (+ PRPP) => UMP (module M00051, complete in this genome):
Step 1: L-Glutamine => Carbamoyl phosphate. 2 ATP + L-Glutamine + HCO3- + H2O <=> 2 ADP + Orthophosphate + L-Glutamate + Carbamoyl phosphate (R00575, EC 6.3.5.5). Catalysed by carbamoyl-phosphate synthase large subunit: carB (AU40_00365); carbamoyl-phosphate synthase small subunit: AU40_00360.
Step 2: Carbamoyl phosphate => N-Carbamoyl-L-aspartate. Carbamoyl phosphate + L-Aspartate <=> Orthophosphate + N-Carbamoyl-L-aspartate (R01397, EC 2.1.3.2). Catalysed by aspartate carbamoyltransferase catalytic subunit: AU40_24300; aspartate carbamoyltransferase regulatory subunit: AU40_24295.
Step 3: N-Carbamoyl-L-aspartate <=> (S)-Dihydroorotate. (S)-Dihydroorotate + H2O <=> N-Carbamoyl-L-aspartate (R01993, EC 3.5.2.3). Catalysed by dihydroorotase: AU40_10910, AU40_24210.
Step 4: (S)-Dihydroorotate <=> Orotate. (S)-Dihydroorotate + Quinone <=> Orotate + Hydroquinone (R01868, EC 1.3.5.2). Catalysed by dihydroorotate dehydrogenase: AU40_05345.
Step 5: Orotate + 5-Phospho-alpha-D-ribose 1-diphosphate <=> Orotidine 5'-phosphate. Orotidine 5'-phosphate + Diphosphate <=> Orotate + 5-Phospho-alpha-D-ribose 1-diphosphate (R01870, EC 2.4.2.10). Catalysed by orotate phosphoribosyltransferase: pyrE (AU40_20440).
Step 6: Orotidine 5'-phosphate => UMP. Orotidine 5'-phosphate <=> UMP + CO2 (R00965, EC 4.1.1.23). Catalysed by orotidine-5'-phosphate decarboxylase: AU40_07710.

Pyrimidine deoxyribonucleotide biosynthesis, UDP => dTTP (module M00938, complete in this genome):
Step 1: UDP => dUDP. dUDP + Thioredoxin disulfide + H2O <=> Thioredoxin + UDP (R02018, EC 1.17.4.1). Catalysed by ribonucleoside-diphosphate reductase alpha chain: AU40_12800, AU40_15150; ribonucleoside-diphosphate reductase beta chain: AU40_12805, AU40_15155.
Step 2: dUDP <=> dUTP. ATP + dUDP <=> ADP + dUTP (R02331, EC 2.7.4.6). Catalysed by nucleoside-diphosphate kinase: AU40_14270.
Step 3: dUTP => dUMP. dUTP + H2O <=> dUMP + Diphosphate (R02100, EC 3.6.1.23). Catalysed by dUTP diphosphatase: AU40_20425.
Step 4: dUMP => dTMP. dUMP + 5,10-Methylenetetrahydrofolate <=> Dihydrofolate + dTMP (R02101, EC 2.1.1.45). Catalysed by thymidylate synthase: AU40_16265.
Step 5: dTMP => dTDP. ATP + dTMP <=> ADP + dTDP (R02094, EC 2.7.4.9). Catalysed by dTMP kinase: AU40_10700.
Step 6: dTDP <=> dTTP. ATP + dTDP <=> ADP + dTTP (R02093, EC 2.7.4.6). Catalysed by nucleoside-diphosphate kinase: AU40_14270.

Pyrimidine ribonucleotide biosynthesis, UMP => UDP/UTP,CDP/CTP (module M00052, complete in this genome):
Step 1: UMP <=> UDP. ATP + UMP <=> ADP + UDP (R00158, EC 2.7.4.22). Catalysed by uridylate kinase: AU40_01275.
Step 2: UDP <=> UTP. ATP + UDP <=> ADP + UTP (R00156, EC 2.7.4.6). Catalysed by nucleoside-diphosphate kinase: AU40_14270.
Step 3: UTP => CTP. ATP + UTP + Ammonia <=> ADP + Orthophosphate + CTP (R00571, EC 6.3.4.2). Catalysed by CTP synthase: pyrG (AU40_15970). Alternatively: ATP + UTP + L-Glutamine + H2O <=> ADP + Orthophosphate + CTP + L-Glutamate (R00573, EC 6.3.4.2). Catalysed by CTP synthase: pyrG.
Step 4: CTP <=> CDP. ATP + CDP <=> ADP + CTP (R00570, EC 2.7.4.6). Catalysed by nucleoside-diphosphate kinase: AU40_14270.

Deoxyribonucleotide biosynthesis, ADP/GDP/CDP/UDP => dATP/dGTP/dCTP/dUTP (module M00053, complete in this genome):
Step 1: ADP => dADP. dADP + Thioredoxin disulfide + H2O <=> Thioredoxin + ADP (R02017, EC 1.17.4.1). Catalysed by ribonucleoside-diphosphate reductase alpha chain: AU40_12800, AU40_15150; ribonucleoside-diphosphate reductase beta chain: AU40_12805, AU40_15155.
Step 2: dADP => dATP. ATP + dADP <=> ADP + dATP (R01137, EC 2.7.4.6). Catalysed by nucleoside-diphosphate kinase: AU40_14270.
Step 3: New starting compound: GDP => dGDP. dGDP + Thioredoxin disulfide + H2O <=> GDP + Thioredoxin (R02019, EC 1.17.4.1). Catalysed by ribonucleoside-diphosphate reductase alpha chain: AU40_12800, AU40_15150; ribonucleoside-diphosphate reductase beta chain: AU40_12805, AU40_15155.
Step 4: dGDP => dGTP. ATP + dGDP <=> ADP + dGTP (R01857, EC 2.7.4.6). Catalysed by nucleoside-diphosphate kinase: AU40_14270.
Step 5: New starting compound: CDP => dCDP. dCDP + Thioredoxin disulfide + H2O <=> Thioredoxin + CDP (R02024, EC 1.17.4.1). Catalysed by ribonucleoside-diphosphate reductase alpha chain: AU40_12800, AU40_15150; ribonucleoside-diphosphate reductase beta chain: AU40_12805, AU40_15155.
Step 6: dCDP <=> dCTP. ATP + dCDP <=> ADP + dCTP (R02326, EC 2.7.4.6). Catalysed by nucleoside-diphosphate kinase: AU40_14270.
Step 7: New starting compound: UDP => dUDP. Reaction R02018 (AU40_12800, AU40_15150, AU40_12805, AU40_15155), as in step 1 of module M00938.
Step 8: dUDP <=> dUTP. Reaction R02331 (AU40_14270), as in step 2 of module M00938.

Further reactions:
Uracil <=> 5,6-Dihydrouracil. 5,6-Dihydrouracil + NAD+ <=> Uracil + NADH + H+ (R00977, EC 1.3.1.1). Catalysed by dihydropyrimidine dehydrogenase (NAD+) subunit PreT: AU40_12325; dihydropyrimidine dehydrogenase (NAD+) subunit PreA: AU40_12330.
Thymine <=> (R)-5,6-Dihydrothymine. (R)-5,6-Dihydrothymine + NAD+ <=> Thymine + NADH + H+ (R11026, EC 1.3.1.1). Catalysed by dihydropyrimidine dehydrogenase (NAD+) subunit PreT: AU40_12325; dihydropyrimidine dehydrogenase (NAD+) subunit PreA: AU40_12330.
3-Oxopropanoate => 3-Hydroxypropanoate. 3-Hydroxypropanoate + NADP+ <=> 3-Oxopropanoate + NADPH + H+ (R09289, EC 1.1.1.-). Catalysed by 3-hydroxy acid dehydrogenase / malonic semialdehyde reductase: AU40_08910.
Uracil => UMP. UMP + Diphosphate <=> Uracil + 5-Phospho-alpha-D-ribose 1-diphosphate (R00966, EC 2.4.2.9). Catalysed by uracil phosphoribosyltransferase: upp (AU40_14095).
UMP => Uridine. UMP + H2O <=> Uridine + Orthophosphate (R00963, EC 3.1.3.5, 3.1.3.-). Catalysed by 5'-nucleotidase: AU40_03670; 5'/3'-nucleotidase: surE (AU40_15815); pyrimidine 5'-nucleotidase: AU40_24940.
Uridine => UMP. ATP + Uridine <=> ADP + UMP (R00964, EC 2.7.1.48). Catalysed by uridine kinase: AU40_11985.
UMP => Uracil. UMP + H2O <=> Uracil + D-Ribose 5-phosphate (R12955, EC 3.2.2.10). Catalysed by pyrimidine/purine-5'-nucleotide nucleosidase: AU40_16085.
Uridine => UMP. UTP + Uridine <=> UDP + UMP (R00967). Catalysed by uridine kinase: AU40_11985.
Uridine => UMP. GTP + Uridine <=> GDP + UMP (R00968, EC 2.7.1.48). Catalysed by uridine kinase: AU40_11985.
Uridine => UMP. ITP + Uridine <=> IDP + UMP (R00970). Catalysed by uridine kinase: AU40_11985.
Uridine => Uracil. Uridine + H2O <=> Uracil + D-Ribose (R01080, EC 3.2.2.3, 3.2.2.8). Catalysed by pyrimidine-specific ribonucleoside hydrolase: rihA (AU40_03545); non-specific riboncleoside hydrolase: AU40_00280.
Uridine <=> Uracil. Uridine + Orthophosphate <=> Uracil + alpha-D-Ribose 1-phosphate (R01876, EC 2.4.2.2, 2.4.2.3). Catalysed by uridine phosphorylase: AU40_21715; purine/pyrimidine-nucleoside phosphorylase: AU40_02115.
Uridine => UMP. dGTP + Uridine <=> dGDP + UMP (R01880). Catalysed by uridine kinase: AU40_11985.
Uridine => UMP. dTTP + Uridine <=> dTDP + UMP (R02097). Catalysed by uridine kinase: AU40_11985.
Uridine => UMP. dCTP + Uridine <=> dCDP + UMP (R02327). Catalysed by uridine kinase: AU40_11985.
Uridine => UMP. dUTP + Uridine <=> dUDP + UMP (R02332). Catalysed by uridine kinase: AU40_11985.
dUMP => dUDP. ATP + dUMP <=> ADP + dUDP (R02098, EC 2.7.4.9). Catalysed by dTMP kinase: AU40_10700.
dUMP => Deoxyuridine. dUMP + H2O <=> Deoxyuridine + Orthophosphate (R02102, EC 3.1.3.5, 3.1.3.89, 3.1.3.-). Catalysed by 5'-nucleotidase: AU40_03670; 5'/3'-nucleotidase: surE; 5'-deoxynucleotidase: AU40_13110; pyrimidine 5'-nucleotidase: AU40_24940.
Deoxyuridine => dUMP. ATP + Deoxyuridine <=> ADP + dUMP (R02099, EC 2.7.1.21). Catalysed by thymidine kinase: AU40_07465.
Deoxyuridine <=> Uracil. Deoxyuridine + Orthophosphate <=> Uracil + 2-Deoxy-D-ribose 1-phosphate (R02484, EC 2.4.2.3, 2.4.2.4). Catalysed by uridine phosphorylase: AU40_21715; thymidine phosphorylase: AU40_24995.
dTMP => Thymidine. dTMP + H2O <=> Thymidine + Orthophosphate (R01569, EC 3.1.3.5, 3.1.3.89, 3.1.3.-). Catalysed by 5'-nucleotidase: AU40_03670; 5'/3'-nucleotidase: surE; 5'-deoxynucleotidase: AU40_13110; pyrimidine 5'-nucleotidase: AU40_24940.
Thymidine => dTMP. ATP + Thymidine <=> ADP + dTMP (R01567, EC 2.7.1.21). Catalysed by thymidine kinase: AU40_07465.
dTMP => Thymine. dTMP + H2O <=> Thymine + 2-Deoxy-D-ribose 1-phosphate (R12956, EC 3.2.2.10). Catalysed by pyrimidine/purine-5'-nucleotide nucleosidase: AU40_16085.
Thymidine <=> Thymine + 2-Deoxy-D-ribose 1-phosphate. Thymidine + Orthophosphate <=> Thymine + 2-Deoxy-D-ribose 1-phosphate (R01570, EC 2.4.2.2, 2.4.2.4). Catalysed by thymidine phosphorylase: AU40_24995; purine/pyrimidine-nucleoside phosphorylase: AU40_02115.
dTTP => dTMP. dTTP + H2O <=> dTMP + Diphosphate (R11323, EC 3.6.1.9, 3.6.1.-). Catalysed by nucleoside triphosphate diphosphatase: mazG (AU40_15975); nucleoside triphosphate pyrophosphatase: AU40_18390.
UTP => UMP. UTP + H2O <=> UMP + Diphosphate (R00662, EC 3.6.1.9, 3.6.1.-). Catalysed by nucleoside triphosphate diphosphatase: mazG; nucleoside triphosphate pyrophosphatase: AU40_18390; UTP pyrophosphatase: AU40_17570.
UTP => dUTP. UTP + Formate <=> dUTP + CO2 + H2O (R11635, EC 1.1.98.6). Catalysed by ribonucleoside-triphosphate reductase (formate): AU40_24250.
CTP => CMP. CTP + H2O <=> CMP + Diphosphate (R00515, EC 3.6.1.65, 3.6.1.9, 3.6.1.-). Catalysed by nucleoside triphosphate diphosphatase: mazG; nucleoside triphosphate pyrophosphatase: AU40_18390; (d)CTP diphosphatase: AU40_10075.
CMP => Cytosine. CMP + H2O <=> Cytosine + D-Ribose 5-phosphate (R00510, EC 3.2.2.10). Catalysed by pyrimidine/purine-5'-nucleotide nucleosidase: AU40_16085.
Cytosine => Uracil. Cytosine + H2O <=> Uracil + Ammonia (R00974, EC 3.5.4.1). Catalysed by cytosine/creatinine deaminase: AU40_18175.
Cytosine <=> Cytidine. Cytidine + Orthophosphate <=> Cytosine + alpha-D-Ribose 1-phosphate (R02296, EC 2.4.2.2). Catalysed by purine/pyrimidine-nucleoside phosphorylase: AU40_02115.
Cytidine => CMP. ATP + Cytidine <=> ADP + CMP (R00513, EC 2.7.1.48). Catalysed by uridine kinase: AU40_11985.
CMP => Cytidine. CMP + H2O <=> Cytidine + Orthophosphate (R00511, EC 3.1.3.5, 3.1.3.-). Catalysed by 5'-nucleotidase: AU40_03670; 5'/3'-nucleotidase: surE; pyrimidine 5'-nucleotidase: AU40_24940.
Cytidine => CMP. UTP + Cytidine <=> UDP + CMP (R00516). Catalysed by uridine kinase: AU40_11985.
CMP <=> CDP. ATP + CMP <=> ADP + CDP (R00512, EC 2.7.4.25). Catalysed by CMP/dCMP kinase: cmk (AU40_05110).
dCTP => dCMP. dCTP + H2O <=> dCMP + Diphosphate (R01668, EC 3.6.1.65). Catalysed by (d)CTP diphosphatase: AU40_10075.
dCMP => Deoxycytidine. dCMP + H2O <=> Deoxycytidine + Orthophosphate (R01664, EC 3.1.3.5, 3.1.3.89, 3.1.3.-). Catalysed by 5'-nucleotidase: AU40_03670; 5'/3'-nucleotidase: surE; 5'-deoxynucleotidase: AU40_13110; pyrimidine 5'-nucleotidase: AU40_24940.
dCMP <=> dCDP. ATP + dCMP <=> ADP + dCDP (R01665, EC 2.7.4.25). Catalysed by CMP/dCMP kinase: cmk.
2'-Deoxy-5-hydroxymethylcytidine-5'-diphosphate => 2'-Deoxy-5-hydroxymethylcytidine-5'-triphosphate. 2'-Deoxy-5-hydroxymethylcytidine-5'-diphosphate + ATP <=> 2'-Deoxy-5-hydroxymethylcytidine-5'-triphosphate + ADP (R00139, EC 2.7.4.6). Catalysed by nucleoside-diphosphate kinase: AU40_14270.
Deoxycytidine => Deoxyuridine. Deoxycytidine + H2O <=> Deoxyuridine + Ammonia (R02485, EC 3.5.4.5). Catalysed by cytidine deaminase: AU40_12310.
dCTP => dUTP. dCTP + H2O <=> dUTP + Ammonia (R02325, EC 3.5.4.13). Catalysed by dCTP deaminase: AU40_11980.
Cytidine => CMP. GTP + Cytidine <=> GDP + CMP (R00517, EC 2.7.1.48). Catalysed by uridine kinase: AU40_11985.
Cytidine => CMP. dATP + Cytidine <=> dADP + CMP (R01548). Catalysed by uridine kinase: AU40_11985.
Cytidine => Uridine. Cytidine + H2O <=> Uridine + Ammonia (R01878, EC 3.5.4.5). Catalysed by cytidine deaminase: AU40_12310.
Cytidine => CMP. dGTP + Cytidine <=> dGDP + CMP (R02091). Catalysed by uridine kinase: AU40_11985.
Cytidine => Cytosine. Cytidine + H2O <=> Cytosine + D-Ribose (R02137, EC 3.2.2.8). Catalysed by pyrimidine-specific ribonucleoside hydrolase: rihA; non-specific riboncleoside hydrolase: AU40_00280.
Cytidine => CMP. dCTP + Cytidine <=> dCDP + CMP (R02371). Catalysed by uridine kinase: AU40_11985.
Cytidine => CMP. dUTP + Cytidine <=> dUDP + CMP (R02372). Catalysed by uridine kinase: AU40_11985.
CTP => dCTP. CTP + Formate <=> dCTP + CO2 + H2O (R11636, EC 1.1.98.6). Catalysed by ribonucleoside-triphosphate reductase (formate): AU40_24250.
5-Methylcytosine => Thymine. 5-Methylcytosine + H2O <=> Thymine + Ammonia (R01411, EC 3.5.4.1). Catalysed by cytosine/creatinine deaminase: AU40_18175.
2',3'-Cyclic UMP => 3'-UMP. 2',3'-Cyclic UMP + H2O <=> 3'-UMP (R03538, EC 3.1.4.16). Catalysed by 2',3'-cyclic-nucleotide 2'-phosphodiesterase / 3'-nucleotidase: cpdB (AU40_24090).
3'-UMP => Uridine. 3'-UMP + H2O <=> Uridine + Orthophosphate (R01877, EC 3.1.3.6). Catalysed by 2',3'-cyclic-nucleotide 2'-phosphodiesterase / 3'-nucleotidase: cpdB; 5'/3'-nucleotidase: surE.
2',3'-Cyclic CMP => 3'-CMP. 2',3'-Cyclic CMP + H2O <=> 3'-CMP (R03929, EC 3.1.4.16). Catalysed by 2',3'-cyclic-nucleotide 2'-phosphodiesterase / 3'-nucleotidase: cpdB.
3'-CMP => Cytidine. 3'-CMP + H2O <=> Cytidine + Orthophosphate (R02370, EC 3.1.3.6). Catalysed by 2',3'-cyclic-nucleotide 2'-phosphodiesterase / 3'-nucleotidase: cpdB; 5'/3'-nucleotidase: surE.

Compounds on the reference map, across all species:
UDP; DNA; RNA; CMP; CTP; L-Glutamine; UTP; Urea; beta-Alanine; UMP; Uracil; CDP; 5-Phospho-alpha-D-ribose 1-diphosphate; Carbamoyl phosphate; Thymine; Thymidine; 3-Oxopropanoate; dCMP; Orotate; Uridine; (S)-Dihydroorotate; dTDP; dTMP; dUMP; Cytosine; Malonate; 5,6-Dihydrouracil; N-Carbamoyl-L-aspartate; dCTP; dTTP; dUTP; Cytidine; Deoxyuridine; 2-Deoxy-D-ribose 1-phosphate; dCDP; Barbiturate; Deoxycytidine; 3',5'-Cyclic CMP; 3-Hydroxypropanoate; Orotidine 5'-phosphate; Pseudouridine 5'-phosphate; (R)-3-Amino-2-methylpropanoate; dUDP; 3'-UMP; Carbamate; Pseudouridine; Methylmalonate; 2',3'-Cyclic CMP; 2',3'-Cyclic UMP; 5-Methylcytosine; 3-Ureidopropionate; 5-Hydroxymethyldeoxycytidylate; 5-Methylbarbiturate; 3'-CMP; P1,P4-Bis(5'-uridyl) tetraphosphate; 2'-Deoxy-5-hydroxymethylcytidine-5'-diphosphate; 2'-Deoxy-5-hydroxymethylcytidine-5'-triphosphate; 3-Oxo-3-ureidopropanoate; (Z)-3-Ureidoacrylate peracid; (Z)-3-Peroxyaminoacrylate; Aminoacrylate; Ureidoacrylate; 3-Oxo-3-ureidoisobutyrate; (R)-5,6-Dihydrothymine; (R)-3-Ureidoisobutyrate; 3',5'-Cyclic UMP

Modules complete in this genome:
De novo pyrimidine biosynthesis, glutamine (+ PRPP) => UMP (M00051)
Pyrimidine ribonucleotide biosynthesis, UMP => UDP/UTP,CDP/CTP (M00052)
Deoxyribonucleotide biosynthesis, ADP/GDP/CDP/UDP => dATP/dGTP/dCTP/dUTP (M00053)
Pyrimidine deoxyribonucleotide biosynthesis, UDP => dTTP (M00938)

Related pathways:
Pentose phosphate pathway; Arginine biosynthesis; Alanine, aspartate and glutamate metabolism; Valine, leucine and isoleucine degradation; beta-Alanine metabolism
